Carotenoid biosynthesis in Sphingomonas wittichii (strain RW1 / DSM 6014 / JCM 10273)
Subsystem of Path2Models BMID000000140550, a genome-scale metabolic model of Sphingomonas wittichii (strain RW1 / DSM 6014 / JCM 10273). It holds 8 reactions and 2 genes.
The model assigns no subsystems; reactions are grouped by the KEGG pathway of their KEGG reaction, so a group may be only a fragment of its pathway. Arrows are two-way because the pipeline did not curate directions.

- neurosporene ⇌ beta-zeacarotene in the intracellular. carotenoid beta-end group lyase (decyclizing) (EC 5.5.1.-, 5.5.1.19), encoded by Swit_3200.
- beta-zeacarotene ⇌ 7,8-Dihydro-beta-carotene in the intracellular. carotenoid beta-end group lyase (decyclizing) (EC 5.5.1.19), encoded by Swit_3200.
- all-trans-beta-carotene ⇌ gamma-carotene in the intracellular. carotenoid beta-end group lyase (decyclizing) (EC 5.5.1.19), encoded by Swit_3200.
- lycopene ⇌ gamma-carotene in the intracellular. carotenoid beta-end group lyase (decyclizing) (EC 5.5.1.19), encoded by Swit_3200.
- delta-carotene ⇌ alpha-carotene in the intracellular. carotenoid beta-end group lyase (decyclizing) (EC 5.5.1.-, 5.5.1.19), encoded by Swit_3200.
- 2 Geranylgeranyl diphosphate ⇌ diphosphate(3-) + (1R,2R,3R)-prephytoene diphosphate in the intracellular. Geranylgeranyl-diphosphate:geranylgeranyl-diphosphate geranylgeranyltransferase (EC 2.5.1.32, 2.5.1.99), encoded by Swit_1227.
- diphosphate(3-) + 15-cis-phytoene ⇌ (1R,2R,3R)-prephytoene diphosphate in the intracellular. prephytoene diphosphate:geranylgeranyl-diphosphate geranylgeranyltransferase (EC 2.5.1.32), encoded by Swit_1227.
- diphosphate(3-) + all-trans-phytoene ⇌ (1R,2R,3R)-prephytoene diphosphate in the intracellular. prephytoene diphosphate:geranylgeranyl-diphosphate geranylgeranyltransferase (EC 2.5.1.32, 2.5.1.99), encoded by Swit_1227.